SRR9222313.asm1 (Gibbons-Lab/2021_microbiome_course_data): genome-scale metabolic model of an organism or community that the file does not name
File SRR9222313.asm1.xml.gz in the GitHub repository Gibbons-Lab/2021_microbiome_course_data.
Description: This model was built with CarveMe version 1.5.1

The model has 2228 reactions, 1359 metabolites and 582 genes. Metabolites by compartment: cytosol 903, extracellular space 241, periplasm 215.
The model file names no subsystems; reactions are grouped by the subsystem or pathway that their identifiers have in BiGG, VMH, KEGG or MetaCyc, so a group may be only a fragment of its pathway.

Subsystems (reactions, genes):
- Exchange and demand reactions: 241, 0
- Transport: 181, 129
- Transport, Inner Membrane: 179, 97
- Nucleotide Salvage Pathway: 106, 48
- Glycerophospholipid metabolism: 95, 14
- Cofactor and Prosthetic Group Biosynthesis: 89, 64
- Alternate Carbon Metabolism: 88, 63
- PHAs Metabolism: 73, 2
- Amino Acid Metabolism: 64, 33
- Transport, Outer Membrane Porin: 63, 1
- Fatty Acid Metabolism: 47, 3
- Transport, extracellular: 45, 36
- Reactions with no subsystem: 43, 32
- Cell Envelope Biosynthesis: 39, 24
- Arginine and proline metabolism: 39, 20
- Nucleotide Metabolism: 39, 16
- Membrane Lipid Metabolism: 32, 9
- Inorganic Ion Transport and Metabolism: 32, 33
- Glycolysis / Gluconeogenesis: 29, 46
- Purine and Pyrimidine Biosynthesis: 29, 31
- Methionine Metabolism: 29, 19
- Tyrosine, Tryptophan, and Phenylalanine Metabolism: 25, 26
- Cofactor and Prosthetic Group Metabolism: 24, 26
- Transport, Outer Membrane: 23, 0
- Valine, leucine, and isoleucine metabolism: 20, 16
- Amino acids and related molecules: 20, 15
- Oxidative Phosphorylation: 18, 18
- Cysteine Metabolism: 16, 16
- Starch and sucrose metabolism: 16, 12
- Butanoate metabolism: 16, 15
- Threonine and Lysine Metabolism: 16, 18
- Murein Recycling: 15, 13
- Folate Metabolism: 15, 16
- Histidine metabolism: 14, 13
- Nucleotides and nucleic acids: 13, 5
- Glycine and Serine Metabolism: 13, 12
- Pyruvate metabolism: 13, 14
- Purine metabolism: 12, 7
- ATP-driven transport: 12, 18
- Pentose phosphate pathway: 12, 11
- Murein Biosynthesis: 12, 8
- Carbohydrate Metabolism: 11, 8
- Valine, leucine and isoleucine degradation: 10, 11
- Citric Acid Cycle: 10, 13
- Carbohydrates and related molecules: 9, 6
- Pyrimidine metabolism: 8, 6
- Glutamate metabolism: 8, 14
- Metabolite Repair: 8, 1
- Energy Production and Conversion: 7, 7
- Fructose and mannose metabolism: 7, 6
- Lysine biosynthesis: 7, 6
- Nitrogen metabolism: 7, 7
- Sterol Biosynthesis: 7, 4
- Mannan Metabolism: 7, 1
- Lipid Metabolism: 6, 5
- Methylglyoxal Metabolism: 6, 8
- Glycine, serine and threonine metabolism: 6, 7
- Redox Metabolism: 6, 4
- Iron uptake and metabolism: 6, 1
- Cell Wall/Membrane/Envelope Metabolism: 6, 6
- Folate biosynthesis: 6, 5
- Transport of unknown mechanism: 5, 0
- Nucleotides: 5, 3
- Alanine and Aspartate Metabolism: 5, 8
- Fatty acid activation: 5, 1
- Anaplerotic Reactions: 5, 4
- NAD Metabolism: 5, 4
- Vitamins and Cofactor Biosynthesis: 4, 1
- Phenylalanine, tyrosine and tryptophan biosynthesis: 4, 5
- PEP-dependent transporter: 4, 9
- Galactose metabolism: 4, 3
- Glyoxylate and dicarboxylate metabolism: 4, 3
- Fatty acid synthesis: 4, 6
- Central Metabolism: 3, 2
- Transport, ABC system: 3, 6
- Amino acid metabolism: Valine, Leucine and Isoleucine biosynthesis: 3, 5
- Fatty Acid Degradation: 3, 1
- Purine metabolism (De novo): 3, 4
- Glycerolipid metabolism: 3, 4
- Aromatic Compound degradation: 3, 0
- Alternate Carbon and Nitrogen source, Amines and Polyamines Metabolism: 3, 1
- Cell Envelope Biosynthesis, Cellulose Metabolism: 3, 1
- One carbon pool by folate: 3, 2
- Polyprenyl Metabolism: 3, 1
- Inositol phosphate metabolism: 3, 2
- Secondary transporters: 3, 2
- Pantothenate and CoA biosynthesis: 2, 0
- Lysine metabolism: 2, 3
- Selenoamino acid metabolism: 2, 2
- Coenzymes and prosthetic groups: 2, 2
- Membrane bioenergetics: 2, 2
- Pyrimidine catabolism: 2, 1
- Phosphate and sulfur: 2, 0
- Cholesterol metabolism: 2, 3
- Glyoxylate Metabolism: 2, 3
- Glutathione metabolism: 2, 2
- Transport, solvent extrusion: 2, 2
- Nicotinate and nicotinamide metabolism: 2, 1
- Biomass and maintenance functions: 2, 2
- TCA cycle: 2, 5
- Gluconeogenesis: 2, 3
- Thiamine metabolism: 2, 1
- Aminosugar metabolism: 2, 3
- Urea cycle and metabolism of amino groups: 1, 1
- Aminosugars metabolism: 1, 1
- Riboflavin metabolism: 1, 3
- Propanoate metabolism: 1, 0
- Alternate Carbon, Butanediol Metabolism: 1, 4
- Pyruvate Met: 1, 1
- Vitamins & Cofactor Biosynthesis: 1, 1
- Amino acid metabolism: Cysteine and Methionine metabolism: 1, 1
- IMP Biosynthesis: 1, 2
- Ubiquinone Biosynthesis: 1, 0
- Sulfur metabolism: 1, 2
- Pentose and glucuronate interconversions: 1, 1
- Other Amino Acid Metabolism: 1, 1
- Other function: 1, 1
- Alternate Carbon and Nitrogen source, D Amino acids Metabolism: 1, 0
- Pyrimidine Biosynthesis: 1, 0
- Pyrimidine metabolism (De novo): 1, 0
- Methionine Salvage: 1, 0
- Vitamin B12 and protoheme metabolism: 1, 0
- Photorespiration/Glyoxylate Degredation: 1, 1
- Phenylacetyl-CoA pathway: 1, 1
- Sulfite metabolism: 1, 0
- Citrate cycle (TCA cycle): 1, 1
- Stickland Reaction: 1, 1
- Lipids: 1, 5
- Fatty acid elongation: 1, 5
- L-alpha-aminoadipic acid (L-AAA) biosynthesis: 1, 0
- Membrane Metabolism: 1, 1
- Terpenoid backbone biosynthesis: 1, 0
- Cofactor biosynthesis: Folate biosynthesis: 1, 2
- Other: 1, 0
- ORN transport: 1, 1
- Vitamin B6 metabolism: 1, 0
- Aromatic Compounds Degradation, Phenylacetyl CoA Catabolom: 1, 0
- Pyruvate metabolism/TCA Reactions: 1, 1
- CoA Biosynthesis: 1, 1
- Translation: 1, 2
- Raffinose Metabolism: 1, 2
- Alternate Carbon source: 1, 1
- ROS Detoxification: 1, 1
- Oxidoreduction of electron transfer metabolites: 1, 2
- Tryptophan metabolism: 1, 2
- Amino sugar and nucleotide sugar metabolism: 1, 1
- Peptidoglycan Metabolism: 1, 0
- UREA CYCLE: 1, 7
- Channel-type facilitator: 1, 2

Biomass reaction Biomass reaction: 0.000223 10-Formyltetrahydrofolate + 0.513689 L-Alanine + 0.000223 S-Adenosyl-L-methionine + 0.295792 L-Arginine + 0.241055 L-Asparagine + 0.241055 L-Aspartate + 54.1248 ATP + 0.005205 Calcium + 0.005205 Chloride + 0.000576 Coenzyme A + 0.0001 Co2+ + 0.133508 CTP + 0.000709 Copper + 0.09158 L-Cysteine + 0.026166 DATP + 0.027017 DCTP + 0.027017 DGTP + 0.026166 DTTP + 0.000223 Flavin adenine dinucleotide oxidized + 0.006715 Fe2+ + 0.007808 Iron (Fe3+) + 0.26316 L-Glutamine + 0.26316 L-Glutamate + 0.612638 Glycine + 0.215096 GTP + 48.6015 H2O + 0.094738 L-Histidine + 0.290529 L-Isoleucine + 0.195193 Potassium + 0.450531 L-Leucine + 0.343161 L-Lysine + 0.153686 L-Methionine + 0.008675 Magnesium + 0.000223 5,10-Methylenetetrahydrofolate + 0.000691 Manganese + 0.0001 Menaquinol 8 + 0.001831 Nicotinamide adenine dinucleotide + 0.000447 Nicotinamide adenine dinucleotide phosphate + 0.185265 L-Phenylalanine + 0.221055 L-Proline + 0.000223 Pyridoxal 5'-phosphate + 0.000223 Riboflavin C17H20N4O6 + 0.215792 L-Serine + 0.004338 Sulfate + 0.000223 5,6,7,8-Tetrahydrofolate + 0.000223 Thiamine diphosphate + 0.253687 L-Threonine + 0.056843 L-Tryptophan + 0.137896 L-Tyrosine + 0.1 Undecaprenyl-diphospho-N-acetylmuramoyl-(N-acetylglucosamine)-L-ala-D-glu-meso-2,6-diaminopimeloyl-D-ala-D-ala + 0.144104 UTP + 0.423162 L-Valine + 0.000341 Zinc => 53.95 ADP + 53.95 H+ + 53.9457 Phosphate + 0.773903 Diphosphate